One subsystem of ST32115_grampos_2022gapclosed (jeremymchacon/comets_protocols), a genome-scale metabolic model of an organism or community that the file does not name: 6 reactions and 12 genes.
The model file names no subsystems; reactions are grouped by the subsystem or pathway that their identifiers have in BiGG, VMH, KEGG or MetaCyc, so a group may be only a fragment of its pathway.

1. BMNMSHS
   Mycothiol (reduced) + Bimane => 2 H+ + Bimane conjugated mycothiol (mtb)  (cytosol)

2. Cys-1D-myo-inositol 2-deoxy-D-glucopyranoside synthase
   ATP + L-Cysteine + 1D-myo-inositol 2-deoxy-D-glucopyranoside => AMP + 2 H+ + Diphosphate + Cys-1D-myo-inositol 2-deoxy-D-glucopyranoside  (cytosol)
   Genes: ST2845486505

3. CYTBD2
   2 H+ [cytosol] + Menaquinol 8 [cytosol] + 0.5 O2 [cytosol] => H2O [cytosol] + Menaquinone 8 [cytosol] + 2 H+ [extracellular space]
   Genes: G_ST2845482580 and ST2845482581 and ST2845482582 and ST2845488312

4. Formyl coa hydrolase, EC 3.1.2.10
   Formyl-CoA + H2O => CoA + Formate + H+  (cytosol)
   Genes: ST2845488426

5. Peroxidase (multiple substrates), EC 1.11.1.7
   Hydrogen peroxide + Methanol => Formaldehyde + 2 H2O  (cytosol)
   Genes: ST2845489716

6. Aldehyde dehydrogenase  formaldehyde  NAD, EC 1.2.1.46
   Formaldehyde + H2O + NAD+ => Formate + 2 H+ + NADH  (cytosol)
   Genes: G_ST2845482971 or ST2845483466 or ST2845485817 or ST2845486679 or ST2845489070

Genes: G_ST2845482971, ST2845483466, ST2845485817, ST2845486679, ST2845489070, ST2845486505, G_ST2845482580, ST2845482581, ST2845482582, ST2845488312, ST2845488426, ST2845489716

Subsystem: Redox Metabolism